AGORA2 Rahnella aquatilis DLL7529, a genome-scale metabolic model of Rahnella aquatilis DLL7529: subsystems with one or two reactions

1. Salicylate hydroxylase (EC 1.14.13.1)
   1-Hydroxy-2-naphthoate + 2 H+ + NADH + O2 => 1,2-Naphthalenediol + CO2 + H2O + NAD+  (cytosol)
   Genes: C2125_RS05565
2. salicylate,NADH:oxygen oxidoreductase (1-hydroxylating, decarboxylating), EC 1.14.13.1
   H+ + NADH + O2 + Salicylic acid, o-Hydroxybenzoic acid => Catechol + CO2 + H2O + NAD+  (cytosol)
   Genes: C2125_RS05565
Subsystem: Polycyclic aromatic hydrocarbon degradation

1. 4-oxalocrotonate tautomerase, EC 5.3.2.6
   2-Hydroxymuconate <=> 4-Oxalocrotonate  (cytosol)
   Genes: C2125_RS07845 or C2125_RS07285 or C2125_RS05595
2. 4-carboxymuconolactone decarboxylase, EC 4.1.1.44
   2-Carboxy-2,5-dihydro-5-oxofuran-2-acetate + H+ => 5-Oxo-4,5-dihydrofuran-2-acetate + CO2  (cytosol)
   Genes: C2125_RS07850
Subsystem: Benzoate degradation

1. 3-Hydroxypropionyl-CoA hydro-lyase
   3-hydroxypropanoyl-CoA(4-) <=> H2O + acryloyl-CoA(4-)  (cytosol)
   Genes: C2125_RS15120 or C2125_RS07990
Subsystem: Carbon fixation pathways in prokaryotes

1. Acetyl Coenzyme A C-Acetyltransferase, EC 2.3.1.9
   2 Acetyl-CoA <=> Acetoacetyl-CoA + CoA  (cytosol)
   Genes: (C2125_RS15125 or C2125_RS07985) or (C2125_RS15125 or C2125_RS07985)
Subsystem: Tryptophan metabolism

1. Glucose-1-Phosphate Thymidylyltransferase, EC 2.7.7.24
   dTTP + D-Glucose 1-phosphate + H+ => dTDP-glucose(2-) + Diphosphate  (cytosol)
2. DTDPglucose 4, 6-Dehydratase, EC 4.2.1.46
   dTDP-glucose(2-) => dTDP-4-dehydro-6-deoxy-alpha-D-glucose(2-) + H2O  (cytosol)
Subsystem: Nucleotide sugar metabolism

1. Glutamyl-tRNA synthetase, EC 6.1.1.17
   ATP + L-glutamate + tRNA (Glu) => AMP + L-Glutamyl-tRNA(Glu) + Diphosphate  (cytosol)
   Genes: C2125_RS07590
Subsystem: tRNA Charging

1. Carboxylic Acid Dissociation, EC 4.2.1.1
   CO2 + H2O <=> H+ + Bicarbonate  (cytosol)
   Genes: C2125_RS07460 or C2125_RS05740 or C2125_RS03755
Subsystem: Miscellaneous

1. H+/K+ Gastric/Non-Gastric P-ATPase And ABC ATPase, periplasmatic, EC 3.6.3.10, 3.6.3.12
   ATP [cytosol] + H2O [cytosol] + potassium [periplasm] => ADP [cytosol] + H+ [periplasm] + potassium [cytosol] + phosphate [cytosol]
2. NAD(P) transhydrogenase, periplasmatic, EC 1.6.1.1
   2 H+ [periplasm] + NADH [cytosol] + NADP+ [cytosol] => 2 H+ [cytosol] + NAD+ [cytosol] + NADPH [cytosol]
Subsystem: Drug metabolism

1. isochorismatase, EC 3.3.2.1
   H2O + Isochorismate => 2,3-Dihydro-2,3-dihydroxybenzoate + Pyruvate  (cytosol)
   Genes: C2125_RS14350
Subsystem: Biosynthesis of siderophore group nonribosomal peptides

1. Isopentenyl-Diphosphate D-Isomerase, EC 5.3.3.2
   Isopentenyl diphosphate <=> Dimethylallyl diphosphate  (cytosol)
   Genes: C2125_RS04285
Subsystem: Squalene and cholesterol synthesis

1. nitric oxide dioxygenase, EC 1.14.12.17
   NADH + 2 Nitric oxide + 2 O2 => H+ + NAD+ + 2 Nitrate  (cytosol)
   Genes: C2125_RS00185 or C2125_RS05520
2. nitric oxide dioxygenase, EC 1.14.12.17
   NADPH + 2 Nitric oxide + 2 O2 => H+ + NADP+ + 2 Nitrate  (cytosol)
   Genes: C2125_RS00185 or C2125_RS05520
Subsystem: Nitrogen metabolism

1. Inorganic Diphosphatase, EC 3.6.1.1
   H2O + Diphosphate => H+ + 2 phosphate  (cytosol)
   Genes: C2125_RS13620 or C2125_RS08765
Subsystem: Oxidative phosphorylation

1. RE1944, EC 2.3.1.65
   ATP + Lipoate <=> lipoyl-AMP(1-) + Diphosphate  (cytosol)
   Genes: C2125_RS02965
Subsystem: Lipoate metabolism